Brevinema_sp_NWS_MAG_00003_testmultiplegenomes (TheMEMOLab/SalmonMicrobialGenomeAtlas_SMGA): genome-scale metabolic model of an organism or community that the file does not name
File Brevinema_sp_NWS_MAG_00003_testmultiplegenomes.mat in the GitHub repository TheMEMOLab/SalmonMicrobialGenomeAtlas_SMGA.
Created by DEMETER, Molecular Systems Physiology group

The model has 595 reactions, 627 metabolites and 225 genes. Metabolites by compartment: cytosol 539, extracellular space 88.

Subsystems (reactions, genes):
- Exchange/demand reaction: 95, 83
- Transport, extracellular: 90, 19
- Fatty acid synthesis: 72, 6
- Glycerophospholipid metabolism: 44, 6
- Nucleotide interconversion: 41, 17
- Lipopolysaccharide biosynthesis: 29, 2
- Cell wall biosynthesis: 19, 13
- Peptide metabolism: 18, 2
- Pyrimidine synthesis: 17, 2
- Glycolysis/gluconeogenesis: 14, 11
- Terpenoid backbone biosynthesis: 11, 5
- NAD metabolism: 10, 5
- Folate metabolism: 9, 5
- Aminosugar metabolism: 8, 8
- Starch and sucrose metabolism: 8, 2
- Pyruvate metabolism: 7, 6
- Pyrimidine catabolism: 7, 3
- Pentose phosphate pathway: 7, 6
- CoA synthesis: 6, 2
- Methionine and cysteine metabolism: 6, 6
- Ubiquinone and other terpenoid-quinone biosynthesis: 6, 0
- Purine catabolism: 6, 2
- Vitamin B12 metabolism: 5, 0
- Fructose and mannose metabolism: 4, 5
- Reactions with no subsystem: 4, 2
- Fatty acid oxidation: 3, 3
- Nucleotide salvage pathway: 3, 2
- Alanine and aspartate metabolism: 3, 4
- Biotin metabolism: 3, 3
- Cholesterol metabolism: 3, 1
- Vitamin B2 metabolism: 3, 2
- Glycine, serine, alanine, and threonine metabolism: 3, 3
- Propanoate metabolism: 2, 2
- Urea cycle: 2, 1
- Lysine metabolism: 2, 1
- Nucleotide sugar metabolism: 2, 1
- Galactose metabolism: 2, 2
- Glutamate metabolism: 2, 2
- Arginine and proline metabolism: 2, 2
- Vitamin B6 metabolism: 2, 1
- ROS detoxification: 2, 3
- Thiamine metabolism: 2, 1
- Purine synthesis: 1, 1
- Glutathione metabolism: 1, 2
- Miscellaneous: 1, 0
- Squalene and cholesterol synthesis: 1, 1
- Phenylalanine metabolism: 1, 2
- Oxidative phosphorylation: 1, 0
- Carbon fixation in photosynthetic organisms: 1, 0
- Selenoamino acid metabolism: 1, 1
- Others: 1, 1
- Sulfur metabolism: 1, 1
- Tyrosine metabolism: 1, 2